Cardiolipin Biosynthesis CL(14:0/i-15:0/i-15:0/24:0) (SMP0203467)

Organism: Homo sapiens
Category: Metabolic

Description
Cardiolipin (CL) is an important component of the inner mitochondrial membrane where it constitutes about 20% of the total lipid composition. It is essential for the optimal function of numerous enzymes that are involved in mitochondrial energy metabolism (Wikipedia). Cardiolipin biosynthesis occurs mainly in the mitochondria, but there also exists an alternative synthesis route for CDP-diacylglycerol that takes place in the endoplasmic reticulum. This second route may supplement this pathway. All membrane-localized enzymes are coloured dark green in the image. First, dihydroxyacetone phosphate (or glycerone phosphate) from glycolysis is used by the cytosolic enzyme glycerol-3-phosphate dehydrogenase [NAD(+)] to synthesize sn-glycerol 3-phosphate. Second, the mitochondrial outer membrane enzyme glycerol-3-phosphate acyltransferase esterifies an acyl-group to the sn-1 position of sn-glycerol 3-phosphate to form 1-acyl-sn-glycerol 3-phosphate (lysophosphatidic acid or LPA). Third, the enzyme 1-acyl-sn-glycerol-3-phosphate acyltransferase converts LPA into phosphatidic acid (PA or 1,2-diacyl-sn-glycerol 3-phosphate) by esterifying an acyl-group to the sn-2 position of the glycerol backbone. PA is then transferred to the inner mitochondrial membrane to continue cardiolipin synthesis. Fourth, magnesium-dependent phosphatidate cytidylyltransferase catalyzes the conversion of PA into CDP-diacylglycerol. Fifth, CDP-diacylglycerol--glycerol-3-phosphate 3-phosphatidyltransferase synthesizes phosphatidylglycerophosphate (PGP). Sixth, phosphatidylglycerophosphatase and protein-tyrosine phosphatase dephosphorylates PGP to form phosphatidylglycerol (PG). Last, cardiolipin synthase catalyzes the synthesis of cardiolipin by transferring a phosphatidyl group from a second CDP-diacylglycerol to PG. It requires a divalent metal cation cofactor.

Proteins
Glycerol-3-phosphate dehydrogenase [NAD(+)], cytoplasmic (GPD1, P21695); 1-Acyl-sn-glycerol-3-phosphate acyltransferase epsilon (AGPAT5, Q9NUQ2); Phosphatidate cytidylyltransferase 2 (CDS2, O95674); CDP-diacylglycerol--glycerol-3-phosphate 3-phosphatidyltransferase, mitochondrial (PGS1, Q32NB8); Phosphatidylglycerophosphatase and protein-tyrosine phosphatase 1 (PTPMT1, Q8WUK0); Cardiolipin synthase (CRLS1, Q9UJA2); Glycerol-3-phosphate acyltransferase

Genes in the diagram
GPAM

Metabolites
Coenzyme A; Cytidine monophosphate; Cytidine triphosphate; Dihydroxyacetone phosphate; Glycerol 3-phosphate; Hydrogen Ion; Isopentadecanoyl-CoA; LysoPA(14:0/0:0); NAD; NADH; PA(14:0/i-15:0); PG(16:0/16:0); Phosphate; Pyrophosphate; Tetradecanoyl-CoA ; Water

Reactions among these elements
1. Dihydroxyacetone phosphate + NADH => Glycerol 3-phosphate + NAD; catalyst: Glycerol-3-phosphate dehydrogenase [NAD(+)], cytoplasmic (GPD1)
2. Tetradecanoyl-CoA  + Glycerol 3-phosphate => Coenzyme A + LysoPA(14:0/0:0); catalyst: Glycerol-3-phosphate acyltransferase (GPAM), glycerol-3-phosphate acyltransferase

References
PMID 16678169, PMID 21173190, PMID 22409430, PMID 18238778, PMID 16460752, PMID 24549054, PMID 7772607, PMID 14702039, PMID 17974005